Tyrosine, Tryptophan, and Phenylalanine Metabolism in Bacillus subtilis subsp. subtilis str. 168
Subsystem of mh1_transposed_filled_constrained (YahyaFarooqi/AntiGEM), a genome-scale metabolic model of Bacillus subtilis subsp. subtilis str. 168. It holds 12 reactions and 13 genes.
The model file names no subsystems; reactions are grouped by the subsystem or pathway that their identifiers have in BiGG, VMH, KEGG or MetaCyc, so a group may be only a fragment of its pathway.

- D-Erythrose 4-phosphate + H2O + Phosphoenolpyruvate → 2-Dehydro-3-deoxy-D-arabino-heptonate 7-phosphate + Phosphate in the cytosol. 3-deoxy-D-arabino-heptulosonate 7-phosphate synthetase (EC 2.5.1.54), encoded by aroX [BSU29750]. Rhea 14718, 14719; KEGG R01826; MetaNetX MNXR97218.
- 2-Dehydro-3-deoxy-D-arabino-heptonate 7-phosphate → 3-Dehydroquinate + Phosphate in the cytosol. 3-dehydroquinate synthase (EC 4.2.3.4), encoded by aroB [BSU22700]. Rhea 21968, 21970; KEGG R03083; MetaNetX MNXR97447.
- 3-Dehydroquinate ⇌ 3-Dehydroshikimate + H2O in the cytosol. 3-dehydroquinate dehydratase, irreversible (EC 4.2.1.10), encoded by aroC [BSU23080]. Rhea 21099, 21097; KEGG R03084; MetaNetX MNXR97449.
- 3-Dehydroshikimate + H+ + NADPH ⇌ NADP+ + Shikimate in the cytosol. Shikimate dehydrogenase (EC 1.1.1.25, 1.1.1.282), encoded by aroE [BSU25660]. Rhea 17739, 17738; KEGG R02413; MetaNetX MNXR104378.
- ATP + Shikimate → ADP + H+ + Shikimate 5-phosphate in the cytosol. Shikimate kinase (EC 2.7.1.71), encoded by aroK [BSU03150]. Rhea 13121, 13122; KEGG R02412; MetaNetX MNXR104379.
- Phosphoenolpyruvate + Shikimate 5-phosphate ⇌ 5-O-(1-Carboxyvinyl)-3-phosphoshikimate + Phosphate in the cytosol. 3-phosphoshikimate 1-carboxyvinyltransferase (EC 2.5.1.19), encoded by aroA [BSU22600]. Rhea 21259, 21257; KEGG R03460; MetaNetX MNXR103226.
- 5-O-(1-Carboxyvinyl)-3-phosphoshikimate → Chorismate + Phosphate in the cytosol. Chorismate synthase (EC 4.2.3.5), encoded by aroF [BSU22710]. Rhea 21020, 21023; KEGG R01714; MetaNetX MNXR96709.
- Chorismate → Prephenate in the cytosol. Chorismate mutase (EC 5.4.99.5), encoded by aroH [BSU22690] or thrR [BSU27910] or aroX [BSU29750]. Rhea 13897, 13899; KEGG R01715; MetaNetX MNXR96708.
- NAD+ + Prephenate → 3-(4-Hydroxyphenyl)pyruvate + CO2 + NADH in the cytosol. Prephenate dehydrogenase (EC 1.3.1.12), encoded by tyrA [BSU22610]. Rhea 13872, 13870; KEGG R01728; MetaNetX MNXR103121.
- 2-Oxoglutarate + L-Tyrosine ⇌ 3-(4-Hydroxyphenyl)pyruvate + L-Glutamate in the cytosol. Tyrosine transaminase (EC 2.6.1.57, 2.6.1.5, 2.6.1.9, 2.6.1.1), encoded by hisC [BSU22620] or hisH [BSU34890]. Rhea 15094, 15096; KEGG R00734; MetaNetX MNXR105000.
- 2-Oxoglutarate + L-Phenylalanine ⇌ L-Glutamate + Phenylpyruvate in the cytosol. Phenylalanine transaminase (EC 2.6.1.57, 2.6.1.5, 2.6.1.9, 2.6.1.1), encoded by hisC [BSU22620] or hisH [BSU34890]. Rhea 25153, 25155; KEGG R00694; MetaNetX MNXR126234.
- H+ + Prephenate → CO2 + H2O + Phenylpyruvate in the cytosol. Prephenate dehydratase (EC 4.2.1.91, 4.2.1.51), encoded by pheA [BSU27900]. Rhea 21648, 21649; KEGG R01373; MetaNetX MNXR126086.

Genes: aroX, aroH, thrR, aroF, aroC, aroB, hisC, hisH, tyrA, pheA, aroE, aroK, aroA